AGORA2 Helicobacter pylori GAM96Ai: Peptide metabolism
Organism: Helicobacter pylori GAM96Ai
18 reactions and 3 genes.
Reactions are grouped by the subsystem they have in other AGORA2 strains.

reaction | equation | compartment | EC | gene rule | PMID
Hydrolysis of L-alanyl-L-aspartate | L-alanyl-L-aspartate + H2O <-> L-alanine + L-aspartate | cytoplasm | 3.4.11.23 | WP_001018132.1 or HMPREF1430_RS06810 or HMPREF1430_RS00470 | -
Hydrolysis of L-alanyl-L-glutamine | L-alanyl-L-glutamine + H2O <-> L-alanine + L-glutamine | cytoplasm | 3.4.11.23 | WP_001018132.1 or HMPREF1430_RS06810 or HMPREF1430_RS00470 | -
Hydrolysis of L-alanyl-L-glutamate | L-alanyl-L-glutamate + H2O <-> L-alanine + L-glutamate | cytoplasm | 3.4.11.23 | WP_001018132.1 or HMPREF1430_RS06810 or HMPREF1430_RS00470 | -
Hydrolysis of L-alanylglycine | L-alanylglycine + H2O <-> L-alanine + Glycine | cytoplasm | 3.4.11.23 | WP_001018132.1 or HMPREF1430_RS06810 or HMPREF1430_RS00470 | -
Hydrolysis of L-alanyl-L-histidine | L-alanyl-L-histidine + H2O <-> L-alanine + L-histidine | cytoplasm | 3.4.11.23 | HMPREF1430_RS06810 or WP_001018132.1 or HMPREF1430_RS00470 | -
Hydrolysis of L-alanyl-L-leucine | L-alanyl-L-leucine + H2O <-> L-alanine + L-leucine | cytoplasm | 3.4.11.23 | WP_001018132.1 or HMPREF1430_RS06810 or HMPREF1430_RS00470 | -
Hydrolysis of L-alanyl-L-threonine | L-alanyl-L-threonine + H2O <-> L-alanine + L-threonine | cytoplasm | 3.4.11.23 | HMPREF1430_RS06810 or WP_001018132.1 or HMPREF1430_RS00470 | -
Hydrolysis of L-methionyl-L-alanine | H2O + L-methionyl-L-alanine <-> L-alanine + L-methionine | cytoplasm | 3.4.11.23 | HMPREF1430_RS06810 or WP_001018132.1 or HMPREF1430_RS00470 | -
Hydrolysis of Glycyl-L-methionine | Glycyl-L-methionine + H2O <-> Glycine + L-methionine | cytoplasm | 3.4.11.23 | WP_001018132.1 or HMPREF1430_RS06810 or HMPREF1430_RS00470 | -
Hydrolysis of Glycyl-L-asparagine | Glycyl-L-asparagine + H2O <-> L-asparagine + Glycine | cytoplasm | 3.4.11.23 | HMPREF1430_RS06810 or WP_001018132.1 or HMPREF1430_RS00470 | -
Hydrolysis of Glycyl-L-aspartate | Glycyl-L-aspartate + H2O <-> L-aspartate + Glycine | cytoplasm | 3.4.11.23 | HMPREF1430_RS06810 or WP_001018132.1 or HMPREF1430_RS00470 | -
Hydrolysis of Glycyl-L-glutamine | Glycyl-L-glutamine + H2O <-> L-glutamine + Glycine | cytoplasm | 3.4.11.23 | HMPREF1430_RS06810 or WP_001018132.1 or HMPREF1430_RS00470 | -
Hydrolysis of Glycyl-L-glutamate | Glycyl-L-glutamate + H2O <-> L-glutamate + Glycine | cytoplasm | 3.4.11.23 | HMPREF1430_RS06810 or WP_001018132.1 or HMPREF1430_RS00470 | -
Hydrolysis of Glycylleucine | Glycylleucine + H2O <-> Glycine + L-leucine | cytoplasm | 3.4.11.2 | HMPREF1430_RS06810 or WP_001018132.1 or HMPREF1430_RS00470 | -
Hydrolysis of Glycylphenylalanine | Glycylphenylalanine + H2O <-> Glycine + L-phenylalanine | cytoplasm | 3.4.11.2 | HMPREF1430_RS06810 or WP_001018132.1 or HMPREF1430_RS00470 | -
Hydrolysis of Prolylglycine | Glycylproline + H2O <-> Glycine + L-proline | cytoplasm | 3.4.13.18 | WP_001018132.1 or HMPREF1430_RS06810 or HMPREF1430_RS00470 | -
Hydrolysis of Glycyl-L-tyrosine | Glycyl-L-tyrosine + H2O <-> Glycine + L-tyrosine | cytoplasm | 3.4.11.23 | WP_001018132.1 or HMPREF1430_RS06810 or HMPREF1430_RS00470 | -
Gly-Cys aminopeptidase | Gly-Cys + H2O -> L-cysteine + Glycine | cytoplasm | - | WP_001018132.1 or HMPREF1430_RS06810 or HMPREF1430_RS00470 | -